Path2Models BMID000000140439: Xylene degradation
Organism: Weeksella virosa (strain ATCC 43766 / DSM 16922 / JCM 21250 / NBRC 16016 / NCTC 11634 / CL345/78)
3 reactions.
The model assigns no subsystems; reactions are grouped by the KEGG pathway of their KEGG reaction, so a group may be only a fragment of its pathway. Arrows are two-way because the pipeline did not curate directions.

1. acetaldehyde:NAD+ oxidoreductase (CoA-acetylating) (MNXR353_i), EC 1.2.1.10
   H(+) + NADH(2-) + acetyl-CoA(4-) <=> CoA + acetaldehyde + NAD(+)  (intracellular)

2. R05297 (MNXR55808_i), EC 4.2.1.132, 4.2.1.80
   2-Hydroxy-cis-hex-2,4-dienoate + H2O <=> 4-hydroxy-2-oxohexanoate  (intracellular)

3. R05298 (MNXR2998_i), EC 4.1.3.-, 4.1.3.39
   pyruvate + propanal <=> 4-hydroxy-2-oxohexanoate  (intracellular)